E_coli_H10407 (behzadk/ParaGEM): Nitrogen metabolism
Organism: an organism or community that the file does not name
15 reactions and 19 genes.
The model file names no subsystems; reactions are grouped by the subsystem or pathway that their identifiers have in BiGG, VMH, KEGG or MetaCyc, so a group may be only a fragment of its pathway.

- Dopamine + H2O + O2 -> 3,4-Dihydroxyphenylacetaldehyde + Hydrogen peroxide + Ammonium in the periplasm. 4-(2-Aminoethyl)-1,2-benzenediol:oxygen oxidoreductase(deaminating)(flavin-containing) (EC 1.4.99.4), encoded by CBJ00964_1.
- Allantoin + H2O -> Allantoate + H+ in the cytosol. Allantoinase (EC 3.5.2.5), encoded by CBJ00070_1.
- ATP + CO2 + Ammonium <-> ADP + Carbamoyl phosphate + 2 H+ in the cytosol. Carbamate kinase (EC 2.7.2.2), encoded by CBI99885_1 or CBJ00079_1 or CBJ02570_1.
- Cyanate + 3 H+ + Bicarbonate -> 2 CO2 + Ammonium in the cytosol. Cyanate aminohydrolase (EC 4.2.1.104), encoded by CBI99901_1.
- H+ + NADH + 2 Nitric oxide -> H2O + Nitrous oxide + NAD+ in the cytosol. NADH:flavorubredoxin oxidoreductase (EC 1.7.1.14), encoded by CBJ02401_1 and CBJ02402_1.
- Ubiquinol-8 [cytosol] + Nitrate [periplasm] -> Ubiquinone-8 [cytosol] + H2O [periplasm] + Nitrite [periplasm]. Nitrate reductase (Ubiquinol-8), encoded by CBJ01840_1 and CBJ01841_1 and CBJ01842_1 and CBJ01843_1 and CBJ01844_1.
- 3 Ubiquinol-8 [cytosol] + 2 H+ [periplasm] + Nitrite [periplasm] -> 3 Ubiquinone-8 [cytosol] + 2 H2O [periplasm] + Ammonium [periplasm]. Nitrite Reductase (Ubiquinole-8, periplasm), encoded by CBJ03887_1 and CBJ03888_1 and CBJ03889_1 and CBJ03890_1.
- 3 Menaquinol 8 [cytosol] + 2 H+ [periplasm] + Nitrite [periplasm] -> 3 Menaquinone 8 [cytosol] + 2 H2O [periplasm] + Ammonium [periplasm]. Nitrite Reductase (Menaquinole-8, periplasm), encoded by CBJ03887_1 and CBJ03888_1 and CBJ03889_1 and CBJ03890_1.
- Menaquinol 8 [cytosol] + Nitrate [periplasm] -> Menaquinone 8 [cytosol] + H2O [periplasm] + Nitrite [periplasm]. Nitrate reductase (Menaquinol-8) (periplasm) (EC 1.7.99.4), encoded by CBJ01840_1 and CBJ01841_1 and CBJ01844_1.
- NADH + 2 Nitric oxide + 2 O2 -> H+ + NAD+ + 2 Nitrate in the cytosol. Nitric oxide dioxygenase (EC 1.14.12.17), encoded by CBJ02215_1.
- 4 H+ [cytosol] + Nitrate [cytosol] + 2 Ferrocytochrome C [cytosol] -> H2O [cytosol] + Nitrite [cytosol] + 2 H+ [periplasm] + 2 Ferricytochrome c [cytosol]. Nitrate reductase (Cytochrome c) periplasmic, no gene assigned.
- NADPH + 2 Nitric oxide + 2 O2 -> H+ + NADP+ + 2 Nitrate in the cytosol. Nitric oxide dioxygenase (EC 1.14.12.17), encoded by CBJ02215_1.
- H2O + O2 + Phenethylamine -> Hydrogen peroxide + Ammonium + Phenylacetaldehyde in the periplasm. Phenethylamine oxidase (EC 1.4.3.6), encoded by CBJ00964_1.
- H2O + O2 + Tyramine -> 4-Hydroxyphenylacetaldehyde + Hydrogen peroxide + Ammonium in the periplasm. Tyramine:oxygen oxidoreductase(deaminating)(flavin-containing) (periplasm) (EC 1.4.99.4), encoded by CBJ00964_1.
- 2 H+ + H2O + (-)-Ureidoglycolate -> CO2 + Glyoxylate + 2 Ammonium in the cytosol. Ureidoglycolate hydrolase (EC 3.5.3.19), encoded by CBJ00064_1.